Path2Models BMID000000140394: Reactions with no subsystem (part 4 of 4)
Organism: Heliobacterium modesticaldum (strain ATCC 51547 / Ice1)
631 reactions and 376 genes.

reaction | equation | compartment | EC | gene rule | PMID
MNXR14612_i | diphosphate(3-) + RNA <=> RNA + ribonucleoside triphosphate | intracellular | 2.7.7.48, 2.7.7.6 | MetaCyc_GI46_903_MONOMER or MetaCyc_GI46_1365_MONOMER or MetaCyc_GI46_1366_MONOMER or MetaCyc_GI46_1402_MONOMER | -
MNXR61660_i | RNA + H2O <=> a 3' phosphooligonucleotide + nucleoside 3'-phosphate | intracellular | 3.1.27.1, 3.1.27.5 | MetaCyc_GI46_431_MONOMER | -
MNXR17217_i | RNA + ribonucleoside diphosphate <=> RNA + phosphate | intracellular | 2.7.7.56, 2.7.7.8 | MetaCyc_GI46_318_MONOMER or MetaCyc_GI46_1873_MONOMER or MetaCyc_GI46_2314_MONOMER | -
MNXR8314_i: ATP:nucleoside-diphosphate phosphotransferase | H(+) + ATP + ribonucleoside diphosphate <=> ribonucleoside triphosphate + ADP | intracellular | 2.7.4.6 | MetaCyc_GI46_1292_MONOMER | -
MNXR63932_i | H(+) + a 1,2-diacylglycerol-3-phosphate + CTP(3-) <=> diphosphate(3-) + a CDP-2,3,4-saturated-diacylglycerol | intracellular | 2.7.7.41 | MetaCyc_GI46_2254_MONOMER | -
MNXR20176_i | a biotinylated [BCCP monomer] + diphosphate(3-) + AMP <=> a [biotin-carboxyl-carrier protein monomer] + ATP + biotin | intracellular | 6.3.4.15 | MetaCyc_GI46_1306_MONOMER | -
MNXR4893_i: superoxide:superoxide oxidoreductase | 2 H(+) + 2 superoxide <=> hydrogen peroxide + dioxygen | intracellular | 1.15.1.1 | MetaCyc_GI46_1950_MONOMER | -
MNXR21517_i: R09996 | dioxygen + dinitrogen <=> 2 nitric oxide | intracellular | - | - | -
MNXR63445_i | H(+) + hydrogen peroxide + geranate <=> geranial + H2O + dioxygen | intracellular | 1.2.3.1 | MetaCyc_GI46_2656_MONOMER | -
MNXR22557_i | pyruvate + hydroxylamine <=> H2O + pyruvate oxime | intracellular | - | - | -
MNXR61613_i | pyruvate + 3'-phospho-L-histidine <=> a [protein]-L-histidine + phosphoenolpyruvate | intracellular | 2.7.3.9 | MetaCyc_GI46_1133_MONOMER | -
MNXR1539_i: Phosphoenolpyruvate:glycerone phosphotransferase | pyruvate + glycerone phosphate <=> glycerone + phosphoenolpyruvate | intracellular | 2.7.1.121 | MetaCyc_GI46_1129_MONOMER or MetaCyc_GI46_1130_MONOMER | -
MNXR62049_i | nitrite + ferricytochrome <=> nitrate + ferrocytochrome | intracellular | 1.9.6.1 | - | -
MNXR64198_i | thioredoxin <=> thioredoxin disulfide + 2 e(-) | intracellular | - | - | -
MNXR63284_i | H(+) + NADPH + acetoacetyl-CoA <=> (R)-3-hydroxybutanoyl-CoA(4-) + NADP(+) | intracellular | 1.1.1.36 | MetaCyc_GI46_1074_MONOMER | -
MNXR5632_i | H(+) + oxalatosuccinate(3-) + NADPH <=> D-threo-isocitrate(3-) + NADP(+) | intracellular | 1.1.1.-, 1.1.1.42 | MetaCyc_GI46_1464_MONOMER | -
MNXR444_i | H2O + cis-aconitate(3-) <=> D-threo-isocitrate(3-) | intracellular | 4.2.1.3 | MetaCyc_GI46_105_MONOMER | -
RXN-14047 | citrate <=> D-threo-isocitrate(3-) | intracellular | - | MetaCyc_GI46_105_MONOMER | -
MNXR32099_i | H(+) + NADPH + precorrin-6A <=> NADP(+) + precorrin-6B | intracellular | 1.3.1.54 | MetaCyc_GI46_2408_MONOMER | -
MNXR3146_i | H(+) + (S)-2-hydroxy-2-ethyl-3-oxobutanoate + NADPH <=> (2R,3R)-2,3-dihydroxy-3-methylpentanoate + NADP(+) | intracellular | 1.1.1.86 | MetaCyc_GI46_1506_MONOMER | -
MNXR37828_i | 3 H(+) + NADP(+) + divinyl protochlorophyllide a <=> NADPH + 131-oxo-magnesium-protoporphyrin IX 13-monomethyl ester | intracellular | 1.14.13.- | MetaCyc_GI46_1281_MONOMER | -
MNXR37827_i | 3 H(+) + NADP(+) + 131-oxo-magnesium-protoporphyrin IX 13-monomethyl ester <=> NADPH + 131-hydroxy-magnesium-protoporphyrin IX 13-monomethyl ester | intracellular | 1.14.13.- | MetaCyc_GI46_1281_MONOMER | -
MNXR52397_i | H2O + NADPH + magnesium-protoporphyrin IX 13-monomethyl ester <=> 3 H(+) + NADP(+) + 131-hydroxy-magnesium-protoporphyrin IX 13-monomethyl ester | intracellular | 1.14.13.- | MetaCyc_GI46_1281_MONOMER | -
MNXR17110_i | H(+) + GDP-4-dehydro-6-L-deoxygalactose + NADPH <=> GDP-beta-L-fucose(2-) + NADP(+) | intracellular | 1.-.-.- | MetaCyc_GI46_828_MONOMER | -
RXN-14014 | (4S)-4-hydroxy-2,3,4,5-tetrahydro-(2S)-dipicolinate + NADPH + H(+) <=> (S)-2,3,4,5-tetrahydrodipicolinate(2-) + NADP(+) + H2O | intracellular | - | MetaCyc_GI46_2319_MONOMER | -
MNXR22677_i | H(+) + N-acetyl-L-2-aminoadipate 6-phosphate + NADPH <=> N-acetyl-L-2-aminoadipate semialdehyde + NADP(+) + phosphate | intracellular | - | MetaCyc_GI46_1423_MONOMER | -
MNXR37108_i | a tetrahydrofolate-glutamate + ATP + L-glutamate <=> a tetrahydrofolate-glutamate + ADP + phosphate | intracellular | 6.3.2.17 | MetaCyc_GI46_2763_MONOMER | -
MNXR22800_i | 2 a biotinylated [BCCP monomer] <=> a biotinylated [BCCP dimer] | intracellular | - | - | -
MNXR37110_i | ATP + an N10-formyl-tetrahydrofolate + L-glutamate <=> ADP + an N10-formyl-tetrahydrofolate + phosphate | intracellular | 6.3.2.17 | MetaCyc_GI46_2763_MONOMER | -
MNXR22733_i | 5,10-methenyl-tetrahydropteroyl-[γ-Glu](n) + H2O <=> an N10-formyl-tetrahydrofolate | intracellular | 3.5.4.9 | MetaCyc_GI46_1881_MONOMER | -
MNXR37935_i | a 5,10-methylene-tetrahydrofolate + ATP + L-glutamate <=> a 5,10-methylene-tetrahydrofolate + ADP + phosphate | intracellular | 6.3.2.17 | MetaCyc_GI46_2763_MONOMER | -
MNXR21031_i | (5-hydroxyindol-3-yl)acetaldehyde + L-cysteine zwitterion <=> 5-hydroxyindole thiazolidine carboxylate + H2O | intracellular | - | - | -
MNXR20243_i | O-phosphonato-L-homoserine(2-) + L-cysteine zwitterion <=> L-cystathionine dizwitterion + phosphate | intracellular | 2.5.1.- | MetaCyc_GI46_1722_MONOMER | -
MNXR23192_i | H(+) + HSO(3)(-) <=> HSO(3)(-) | intracellular | - | - | -
MNXR49865_i | glycerone phosphate + an electron-transfer-related quinol <=> an electron-transfer-related quinone + sn-glycerol 3-phosphate(2-) | intracellular | 1.1.5.3 | MetaCyc_GI46_1589_MONOMER or MetaCyc_GI46_1590_MONOMER or MetaCyc_GI46_1591_MONOMER | -
MNXR55516_i | Ubiquinone-8 + sn-glycerol 3-phosphate(2-) <=> ubiquinol-8 + glycerone phosphate | intracellular | 1.1.5.3, 1.1.99.5 | MetaCyc_GI46_1589_MONOMER or MetaCyc_GI46_1590_MONOMER or MetaCyc_GI46_1591_MONOMER | -
RXN-13805 | hexadecanedioyl-CoA: C37H60N7O19P3S + sn-glycerol 3-phosphate(2-) <=> CoA + 1-C16:0-DCA-2-LPA: C19H35O9P | intracellular | - | MetaCyc_GI46_2153_MONOMER | -
MNXR63856_i | sn-glycerol 1-phosphate(2-) + a diacylglycerol prolipoprotein <=> a prolipoprotein + sn-glycerol 3-phosphate(2-) | intracellular | - | MetaCyc_GI46_989_MONOMER or MetaCyc_GI46_1183_MONOMER | -
MNXR61799_i | a prolipoprotein + H2O <=> a cleaved lipoprotein signal peptide + lipoprotein | intracellular | 3.4.23.36 | MetaCyc_GI46_2095_MONOMER | -
MNXR30608_i: citrate hydroxymutase | isocitrate(3-) <=> citrate | intracellular | 4.2.1.3 | HM1_0105 | -
MNXR6217_i: 3-isopropylmalate dehydratase | (2S)-2-isopropylmalate(2-) <=> (2R,3S)-3-isopropylmalate(2-) | intracellular | 4.2.1.33 | HM1_1516 or HM1_1517 or MetaCyc_GI46_1509_MONOMER or MetaCyc_GI46_1510_MONOMER | -
MNXR61672_i | starch + H2O <=> glucose + beta-maltose | intracellular | 3.2.1.1 | MetaCyc_GI46_667_MONOMER | -
MNXR62565_i | starch + H2O <=> D-glucopyranose + linear maltodextrin + beta-maltose | intracellular | 3.2.1.- | MetaCyc_GI46_667_MONOMER | -
MNXR61690_i | alpha,alpha-trehalose + linear maltodextrin <=> a maltooligosyl-trehalose | intracellular | 3.2.1.141 | MetaCyc_GI46_667_MONOMER | -
MNXR61837_i | linear maltodextrin <=> a maltooligosyl-trehalose | intracellular | 5.4.99.15 | - | -
MNXR62566_i | linear maltodextrin + alpha-D-glucose <=> linear maltodextrin + beta-maltose | intracellular | 2.4.1.25 | MetaCyc_GI46_666_MONOMER | -
MNXR59286_i: 1,4-alpha-D-Glucan:orthophosphate alpha-D-glucosyltransferase | linear maltodextrin + phosphate <=> linear maltodextrin + alpha-D-glucose 1-phosphate(2-) | intracellular | 2.4.1.1 | MetaCyc_GI46_565_MONOMER or MetaCyc_GI46_2583_MONOMER | -
MNXR63227_i | H2O + glycogen <=> linear maltodextrin | intracellular | 3.2.1.68 | - | -
MNXR33042_i: D-Glucose-1-phosphate phosphohydrolase | H2O + alpha-D-glucose 1-phosphate(2-) <=> D-glucopyranose + phosphate | intracellular | 3.1.3.10 | - | -
MNXR62592_i | alpha-maltotriose + glucan <=> D-glucopyranose + glucan | intracellular | 2.4.1.25 | MetaCyc_GI46_666_MONOMER | -
MNXR37313_i | beta-D-glucose 1-phosphate(2-) <=> alpha-D-glucose 1-phosphate(2-) | intracellular | - | - | -
MNXR37145_i | alpha-maltotetraose + alpha-D-glucose 1-phosphate(2-) <=> glycogen + phosphate | intracellular | 2.4.1.1 | MetaCyc_GI46_565_MONOMER or MetaCyc_GI46_2583_MONOMER | -
MNXR61973_i | limit dextrin + alpha-D-glucose 1-phosphate(2-) <=> glycogen + phosphate | intracellular | 2.4.1.1 | MetaCyc_GI46_565_MONOMER or MetaCyc_GI46_2583_MONOMER | -
MNXR39737_i | alpha-maltotriose + alpha-D-glucose 1-phosphate(2-) <=> alpha-maltotetraose + phosphate | intracellular | 2.4.1.1 | MetaCyc_GI46_565_MONOMER or MetaCyc_GI46_2583_MONOMER | -
MNXR39730_i | beta-D-glucose + alpha-maltotetraose <=> alpha-maltotriose + beta-maltose | intracellular | 2.4.1.25 | MetaCyc_GI46_666_MONOMER | -
MNXR39733_i | beta-D-glucose + alpha-maltoheptaose <=> alpha-maltohexaose + beta-maltose | intracellular | - | MetaCyc_GI46_666_MONOMER | -
MNXR39720_i | H2O + alpha-maltotriose <=> beta-maltose + alpha-D-glucose | intracellular | 3.2.1.20 | MetaCyc_GI46_667_MONOMER | -
MNXR61734_i | H2O + alpha-D-glucose <=> alpha-maltohexaose + alpha-D-glucose | intracellular | 3.2.1.1, 3.2.1.98 | MetaCyc_GI46_667_MONOMER | -
MNXR61869_i | H2O + alpha-D-glucose <=> alpha-maltopentaose + alpha-D-glucose | intracellular | 3.2.1.1 | MetaCyc_GI46_667_MONOMER | -
MNXR22483_i | a long-linear glucan + alpha-D-glucose <=> a short glucan | intracellular | 2.4.1.25 | MetaCyc_GI46_666_MONOMER | -
MNXR22480_i | H2O + a long-linear glucan <=> a short glucan | intracellular | 3.2.1.1 | MetaCyc_GI46_667_MONOMER | -
MNXR63885_i | phosphate + alpha-D-glucose <=> alpha-D-glucose 1-phosphate(2-) + alpha-D-glucose | intracellular | 2.4.1.1 | MetaCyc_GI46_565_MONOMER or MetaCyc_GI46_2583_MONOMER | -
MNXR14470_i | H2O + nigerose <=> 2 alpha-D-glucose | intracellular | 3.2.1.-, 3.2.1.20, 3.2.1.3 | MetaCyc_GI46_741_MONOMER or MetaCyc_GI46_787_MONOMER or MetaCyc_GI46_829_MONOMER or MetaCyc_GI46_2033_MONOMER or MetaCyc_GI46_2038_MONOMER or MetaCyc_GI46_3004_MONOMER or MetaCyc_GI46_3007_MONOMER | -
MNXR61972_i | ADP + alpha-D-glucose <=> ADP-D-glucose + alpha-D-glucose | intracellular | 2.4.1.21 | MetaCyc_GI46_110_MONOMER | -
MNXR37839_i | alpha-D-glucose 1-phosphate(2-) <=> a debranched limit dextrin + phosphate | intracellular | 2.4.1.1 | MetaCyc_GI46_565_MONOMER or MetaCyc_GI46_2583_MONOMER | -
MNXR19762_i | beta-D-glucose + a debranched limit dextrin <=> a limit dextrin with short branches + H2O | intracellular | 3.2.1.33 | - | -
MNXR63669_i | limit dextrin <=> a limit dextrin with short branches | intracellular | 2.4.1.25 | MetaCyc_GI46_666_MONOMER | -
MNXR63884_i | H2O + limit dextrin <=> alpha-maltotetraose + a debranched limit dextrin | intracellular | 3.2.1.33 | - | -
MNXR37560_i | a linear malto-oligosaccharide + phosphate <=> a linear malto-oligosaccharide + alpha-D-glucose 1-phosphate(2-) | intracellular | 2.4.1.1 | MetaCyc_GI46_565_MONOMER or MetaCyc_GI46_2583_MONOMER | -
MNXR37629_i | a long-linear glucan + phosphate <=> a long-linear glucan + alpha-D-glucose 1-phosphate(2-) | intracellular | 2.4.1.1 | MetaCyc_GI46_565_MONOMER or MetaCyc_GI46_2583_MONOMER | -
MNXR22478_i | starch + H2O <=> a large-branched glucan | intracellular | 3.2.1.1 | MetaCyc_GI46_667_MONOMER | -
MNXR24544_i | a (R)-3-hydroxylignoceroyl-[acp] <=> a trans-tetracos-2-enoyl-[acp] + H2O | intracellular | 2.3.1.- | - | -
MNXR24494_i | a (R)-3-hydroxyarachidoyl-[acp] <=> a trans-eicos-2-enoyl-[acp] + H2O | intracellular | 2.3.1.- | - | -
MNXR62606_i | H2O + Asn-tRNA(Asn) <=> 2 H(+) + L-asparagine zwitterion + tRNA(Asn) | intracellular | 3.1.1.29 | MetaCyc_GI46_1245_MONOMER | -
MNXR61873_i | H2O + N-substituted aminoacyl-tRNA <=> an N-substituted amino acid + polynucleotide | intracellular | 3.1.1.29 | MetaCyc_GI46_1245_MONOMER | -
MNXR20792_i | (S)-4,5-dihydroxypentane-2,3-dione <=> (2S,4S)-2-methyl-2,4-dihydroxydihydrofuran-3-one | intracellular | - | - | -
MNXR20794_i | H2O + (2S,4S)-2-methyl-2,4-dihydroxydihydrofuran-3-one <=> (2S,4S)-2-methyl-2,3,3,4-tetrahydroxytetrahydrofuran | intracellular | - | - | -
MNXR62124_i | (S)-4,5-dihydroxypentane-2,3-dione <=> (2R,4S)-2-methyl-2,4-dihydroxydihydrofuran-3-one | intracellular | - | - | -
MNXR62125_i | H2O + (2R,4S)-2-methyl-2,4-dihydroxydihydrofuran-3-one <=> (2R,4S)-2-methyltetrahydrofuran-2,3,3,4-tetrol | intracellular | - | - | -
MNXR11794_i: ATP:D-hexose 6-phosphotransferase | H(+) + D-hexose 6-phosphate + ADP <=> D-hexose + ATP | intracellular | 2.7.1.1 | MetaCyc_GI46_1205_MONOMER | -
MNXR19906_i | cleaved repressor LexA <=> repressor LexA | intracellular | 3.4.21.88 | MetaCyc_GI46_242_MONOMER or MetaCyc_GI46_2584_MONOMER | -
MNXR49556_i | an epoxyqueuosine34 in tRNA <=> queuosine at position 34 of a tRNA | intracellular | - | - | -
MNXR62032_i | (S)-methylmalonyl-CoA <=> (R)-methylmalonyl-CoA | intracellular | 5.1.99.1 | MetaCyc_GI46_406_MONOMER | -
MNXR63871_i | ADP + single-stranded DNA + phosphate <=> a supercoiled duplex DNA + ATP | intracellular | - | MetaCyc_GI46_335_MONOMER or MetaCyc_GI46_994_MONOMER or MetaCyc_GI46_2142_MONOMER or MetaCyc_GI46_3043_MONOMER | -
RXN-14006 | S-methyl-5-thio-D-ribulose 1-phosphate(2-) <=> 1-methylthio-xylulose 5-phosphate: C6H11O7PS | intracellular | - | - | -
MNXR49662_i | cellodextrin <=> cellulose + H2O | intracellular | 3.2.1.4 | MetaCyc_GI46_741_MONOMER or MetaCyc_GI46_787_MONOMER or MetaCyc_GI46_829_MONOMER or MetaCyc_GI46_2033_MONOMER or MetaCyc_GI46_2038_MONOMER or MetaCyc_GI46_3004_MONOMER or MetaCyc_GI46_3007_MONOMER | -
MNXR21669_i | H2O + 5-chloro-4-hydroxy-2-oxopentanoate <=> 5-chloro-5-deoxy-D-ribonate | intracellular | 4.2.1.- | MetaCyc_GI46_1504_MONOMER | -
MNXR62083_i | H(+) + pyrimidine nucleoside + phosphate <=> alpha-D-ribose 1-phosphate(2-) + pyrimidine nucleobase | intracellular | 2.4.2.2 | MetaCyc_GI46_467_MONOMER | -
MNXR37237_i | purine ribonucleoside + phosphate <=> alpha-D-ribose 1-phosphate(2-) + purine nucleobase | intracellular | 2.4.2.1 | MetaCyc_GI46_100_MONOMER | -
MNXR37677_i | purine ribonucleoside + arsenate(2-) <=> ribose-1-arsenate + purine nucleobase | intracellular | 2.4.2.1 | MetaCyc_GI46_100_MONOMER | -
RXN-14029 | a purine 2'-deoxyribonucleoside: + phosphate <=> purine nucleobase + 2-deoxy-alpha-D-ribose 1-phosphate(2-) | intracellular | - | MetaCyc_GI46_100_MONOMER | -
MNXR37391_i | ditrans,octacis-undecaprenyl phosphate + UDP-N-acetylmuramoyl-L-alanyl-γ-D-glutamyl-L-lysyl-D-alanine <=> N-acetylmuramoyl-L-alanyl-γ-D-glutamyl-L-lysyl- D-alanyl-diphosphoundecaprenol + UMP(2-) | intracellular | 2.7.8.13 | MetaCyc_GI46_2048_MONOMER | -
MNXR62354_i | H(+) + N-acetylmuramoyl-L-alanyl-D-glutamyl-L-lysyl-D-alanine-diphosphoundecaprenyl-N-acetylglucosamine + UDP <=> N-acetylmuramoyl-L-alanyl-γ-D-glutamyl-L-lysyl- D-alanyl-diphosphoundecaprenol + UDP-N-acetyl-alpha-D-glucosamine(2-) | intracellular | 2.4.1.227 | - | -
MNXR62270_i | H(+) + N-acetylglucosamine--N-acetylmuramyl-(pentapeptide) pyrophosphoryl-decaprenol + UDP <=> N-acetylmuramoyl-pentapeptide-diphospho-decaprenol + UDP-N-acetyl-alpha-D-glucosamine(2-) | intracellular | 2.4.1.227 | MetaCyc_GI46_2051_MONOMER | -
MNXR62269_i | UDP-N-acetylmuramoyl-L-alanyl-D-glutamyl-6-carboxy-L-lysyl-D-alanyl-D-alanine + trans,octacis-decaprenyl phosphate <=> N-acetylmuramoyl-pentapeptide-diphospho-decaprenol + UMP(2-) | intracellular | 2.7.8.- | MetaCyc_GI46_2048_MONOMER | -
MNXR36198_i | UDP-N-acetylmuramoyl-L-alanyl-gamma-D-glutamyl-L-lysyl-D-alanyl-D-alanine(3-) + ditrans,octacis-undecaprenyl phosphate <=> undecaprenyldiphosphonato-N-acetylmuramoyl-L-alanyl-D-gamma-glutamyl-L-lysyl-D-alanyl-D-alanine + UMP(2-) | intracellular | 2.7.8.13 | MetaCyc_GI46_2048_MONOMER | -
MNXR24228_i | GlcNAc-1,6-anhMurNAc-L-Ala-γ-D-Glu-DAP-D-Ala + H2O <=> N-acetyl-β-D-glucosamine(anhydrous)-N-acetylmuramate + L-alanyl-gamma-D-glutamyl-meso-diaminopimelate-D-alanine | intracellular | 3.5.1.28 | MetaCyc_GI46_1418_MONOMER or MetaCyc_GI46_2735_MONOMER or MetaCyc_GI46_2821_MONOMER or MetaCyc_GI46_2882_MONOMER or MetaCyc_GI46_2991_MONOMER | -
MNXR56429_i | H(+) + serine zwitterion + phosphate <=> H(+) + O-phosphonatooxyserine(2-) + H2O | intracellular | 3.1.3.3 | MetaCyc_GI46_2557_MONOMER | -
MNXR20373_i | H(+) + alpha-D-galactose 1-phosphate(2-) + ADP <=> ATP + alpha-D-galactose | intracellular | 2.7.1.6 | - | -
MNXR24194_i | a DNA segment <=> a DNA segment in reverse orientation | intracellular | 5.99.1.- | MetaCyc_GI46_175_MONOMER or MetaCyc_GI46_2968_MONOMER | -
MNXR24324_i | AMP + RNase II substrate with no poly-A tail <=> RNase II poly-A substrate mRNA | intracellular | 3.1.13.1 | MetaCyc_GI46_431_MONOMER | -
MNXR19817_i | ADP-D-ribosyl-(dinitrogen reductase) <=> a dinitrogen reductase + ADP-D-ribose | intracellular | 3.2.2.24 | MetaCyc_GI46_2937_MONOMER | -
MNXR61838_i | ATP + double-stranded DNA <=> a negatively supercoiled DNA + ADP + phosphate | intracellular | 5.99.1.3 | MetaCyc_GI46_1068_MONOMER or MetaCyc_GI46_1087_MONOMER | -
MNXR20040_i | a negatively supercoiled DNA <=> a relaxed DNA | intracellular | 5.99.1.2 | MetaCyc_GI46_1924_MONOMER or MetaCyc_GI46_2203_MONOMER | -
MNXR59119_i: ATP:protein phosphotransferase | ATP + protein polypeptide chain <=> a phosphoprotein + ADP | intracellular | 2.7.1.13, 2.7.11.1, 2.7.11.10, 2.7.11.11, 2.7.11.12, 2.7.11.13, 2.7.11.17, 2.7.11.21, 2.7.11.22, 2.7.11.24, 2.7.11.25, 2.7.11.30, 2.7.11.8, 2.7.11.9, 2.7.12.1, 2.7.12.2 | MetaCyc_GI46_618_MONOMER or MetaCyc_GI46_1694_MONOMER or MetaCyc_GI46_2130_MONOMER or MetaCyc_GI46_2831_MONOMER | -
MNXR37040_i: beta-Lactamhydrolase | beta-lactam + H2O <=> a substituted β-amino acid | intracellular | 3.5.2.6 | MetaCyc_GI46_980_MONOMER or MetaCyc_GI46_1869_MONOMER or MetaCyc_GI46_2506_MONOMER | -
MNXR63873_i | single-stranded DNA <=> a short RNA Segment | intracellular | 2.7.7.- | MetaCyc_GI46_1986_MONOMER | -
MNXR20028_i | a 3'-terminal unsaturated sugar + a 5'-phosphopolynucleotide <=> a DNA containing abasic site | intracellular | 4.2.99.18 | MetaCyc_GI46_2809_MONOMER | -
MNXR61477_i | H2O + an (S)-2-haloacid <=> (R)-2-hydroxyacid + halide | intracellular | 3.8.1.10, 3.8.1.2 | MetaCyc_GI46_394_MONOMER | -
MNXR23435_i | ethanol + phosphate <=> ethyl phosphate(2-) + H2O | intracellular | 3.1.3.1 | MetaCyc_GI46_2792_MONOMER | -
MNXR9339_i | H2O + adenosylcobalamin 5'-phosphate <=> adenosylcobalamin + phosphate | intracellular | 3.1.3.73 | MetaCyc_GI46_2421_MONOMER | -
MNXR23438_i | H2O + 7H-purine <=> 2 H(+) + 8-hydroxypurine | intracellular | - | - | -
MNXR23439_i | H2O + 8-hydroxypurine <=> 6,8-dihydroxypurine | intracellular | - | - | -
MNXR23436_i | H2O + hypoxanthine <=> 6,8-dihydroxypurine | intracellular | - | - | -
MNXR63612_i | H2O + 6,8-dihydroxypurine <=> 4 H(+) + urate | intracellular | - | - | -
MNXR61518_i | a dolichyl β-D-mannosyl phosphate + protein polypeptide chain <=> a dolichyl phosphate + an O-D-mannosyl-protein | intracellular | 2.4.1.109 | MetaCyc_GI46_331_MONOMER | -
MNXR11325_i | H(+) + GMP(3-) + adenosylcobalamin 5'-phosphate <=> adenosylcobinamide-GDP + alpha-ribazole 5'-phosphate(2-) | intracellular | 2.7.8.26 | MetaCyc_GI46_2418_MONOMER | -
MNXR62102_i | ATP + cob(I)yrinate a,c-diamide <=> adenosylcob(III)yrinate a,c-diamide + triphosphate(4-) | intracellular | 2.5.1.17 | MetaCyc_GI46_1890_MONOMER or MetaCyc_GI46_2416_MONOMER | -
MNXR21687_i | 5'-deoxy-5'-fluoroadenosine + phosphate <=> 5-fluoro-5-deoxy-D-ribose-1-phosphate + adenine | intracellular | 2.4.2.1 | MetaCyc_GI46_100_MONOMER | -
MNXR21667_i | 5'-chloro-5'-deoxyadenosine + phosphate <=> 5-chloro-5-deoxyribose 1-phosphate + adenine | intracellular | 2.4.2.1 | MetaCyc_GI46_100_MONOMER | -
MNXR21182_i | 4 H2O + 2 a peptidoglycan dimer (mycobacteria) <=> H(+) + a peptidoglycan with D,D cross-links (mycobacteria) + 4 D-alanine zwitterion + ω, mono-trans,octa-cis-decaprenyl diphosphate | intracellular | - | MetaCyc_GI46_1802_MONOMER | -
MNXR21181_i | 4 H2O + 2 a peptidoglycan dimer (mycobacteria) <=> H(+) + a peptidoglycan with L,D cross-links (mycobacteria) + 4 D-alanine zwitterion + ω, mono-trans,octa-cis-decaprenyl diphosphate | intracellular | - | - | -
MNXR21372_i | H(+) + ω, mono-trans,octa-cis-decaprenyl diphosphate + a peptidoglycan dimer (mycobacteria) <=> 2 N-acetylglucosamine--N-acetylmuramyl-(pentapeptide) pyrophosphoryl-decaprenol | intracellular | 2.4.1.- | MetaCyc_GI46_2742_MONOMER | -
MNXR62356_i | H(+) + a peptidoglycan tetramer with L,D cross-links (L-lys-D-Asn-L-Lys) + 4 D-alanine zwitterion + Undecaprenyl diphosphate <=> 2 a peptidoglycan dimer (tetrapeptide) + 3 H2O | intracellular | 3.4.16.- | - | -
MNXR60968_i: UDP-N-acetylmuramoyl-L-alanyl-D-glutamyl-6-carboxy-L-lysyl-D-alanyl-D-alanine carboxypeptidase | D-alanine zwitterion + UDP-N-acetylmuramoyl-L-alanyl-D-glutamyl-meso-2,6-diaminoheptanedioate-D-alanine(4-) <=> UDP-N-acetylmuramoyl-L-alanyl-D-glutamyl-6-carboxy-L-lysyl-D-alanyl-D-alanine + H2O | intracellular | 3.4.17.8 | MetaCyc_GI46_465_MONOMER or MetaCyc_GI46_2316_MONOMER | -
MNXR62348_i | a peptidoglycan dimer (meso-diaminopimelate containing) + 2 H2O <=> a peptidoglycan with D,D cross-links (meso-diaminopimelate containing) + 2 D-alanine zwitterion + Undecaprenyl diphosphate | intracellular | 3.4.16.4 | MetaCyc_GI46_465_MONOMER or MetaCyc_GI46_2316_MONOMER | -
MNXR62358_i | H(+) + a peptidoglycan with D,D cross-link (E. faecium) + 4 D-alanine zwitterion + Undecaprenyl diphosphate <=> 2 a peptidoglycan dimer (E. faeciums) + 3 H2O | intracellular | 3.4.16.4 | MetaCyc_GI46_465_MONOMER or MetaCyc_GI46_2316_MONOMER | -
MNXR62357_i | H(+) + a peptidoglycan dimer (E. faeciums) + Undecaprenyl diphosphate <=> 2 N-acetylmuramoyl-L-alanyl-D-isoglutaminyl-N-(β-D-asparaginyl)-L-lysyl-D-alanyl-D-alanine-diphosphoundecaprenyl-N-acetylglucosamine | intracellular | 2.4.1.129 | MetaCyc_GI46_2742_MONOMER | -
MNXR62278_i | H(+) + a peptidoglycan with D,D cross-link (S. aureus) + 4 D-alanine zwitterion + Undecaprenyl diphosphate <=> 2 a peptidoglycan dimer (S. aureus) + 3 H2O | intracellular | 3.4.16.4 | MetaCyc_GI46_465_MONOMER or MetaCyc_GI46_2316_MONOMER | -
MNXR62347_i | H(+) + a peptidoglycan dimer (S. aureus) + Undecaprenyl diphosphate <=> 2 undecaprenyldiphospho-N-acetyl-(N-acetylglucosaminyl)muramoyl-L-alanyl-D-isoglutaminyl-(glycyl)5-L-lysyl-D-alanyl-D-alanine | intracellular | 2.4.1.129 | MetaCyc_GI46_2742_MONOMER | -
MNXR35070_i | D-alanine zwitterion + UDP-N-acetylmuramoyl-L-alanyl-γ-D-glutamyl-L-lysyl-D-alanine <=> UDP-N-acetylmuramoyl-L-alanyl-gamma-D-glutamyl-L-lysyl-D-alanyl-D-alanine(3-) + H2O | intracellular | 3.4.17.14 | MetaCyc_GI46_465_MONOMER or MetaCyc_GI46_2316_MONOMER | -
MNXR26369_i | H(+) + UDP-N-acetylmuramoyl-L-alanyl-gamma-D-glutamyl-L-lysyl-D-alanyl-D-alanine(3-) + ADP + phosphate <=> ATP + D-alanyl-D-alanine + UDP-N-acetylmuramoyl-L-alanyl-D-gamma-glutamyl-L-lysine(3-) | intracellular | 6.3.2.10 | MetaCyc_GI46_2047_MONOMER | -
MNXR19851_i | D-alanine zwitterion + a N-acetylglucosamine--N-acetylmuramyl-(tetrapeptide) pyrophosphoryl-undecaprenol <=> a lipid II + H2O | intracellular | 3.4.16.4 | MetaCyc_GI46_465_MONOMER or MetaCyc_GI46_2316_MONOMER | -
MNXR63920_i | H(+) + a peptidoglycan dimer (meso-diaminopimelate containing) + Undecaprenyl diphosphate <=> 2 N-acetylmuramoyl-L-alanyl-D-glutamyl-meso-2,6-diaminopimelyl-D-alanyl-D-alanine-diphosphoundecaprenyl-N-acetylglucosamine | intracellular | 2.4.1.129 | MetaCyc_GI46_2742_MONOMER | -
MNXR61525_i | undecaprenyldiphosphonato-N-acetyl-(N-acetylglucosaminyl)muramoyl-L-alanyl-gamma-D-glutamyl-L-lysyl-D-alanyl-D-alanine + peptidoglycan <=> peptidoglycan + Undecaprenyl diphosphate | intracellular | 2.4.1.129 | MetaCyc_GI46_2742_MONOMER | -
MNXR61929_i | cyclobutadipyrimidine <=> DNA-Adjacent-Pyrimidines | intracellular | 4.1.99.3 | MetaCyc_GI46_1853_MONOMER | -
MNXR19655_i | DNA combined with exogenous DNA to form a recombinational junction <=> resolution of recombinational junction formation of two intact strands | intracellular | 3.1.22.4 | MetaCyc_GI46_250_MONOMER or MetaCyc_GI46_1819_MONOMER | -
MNXR20037_i | a cis-Δ3-decenoyl-[acp] <=> a trans-Δ2-decenoyl-[acp] | intracellular | 5.3.3.14 | - | -
MNXR61487_i | a DNA containing 6-O-methylguanine + peptidyl-cysteine <=> DNA (without 6-O-methylguanine) + a protein-S-methyl-L-cysteine | intracellular | 2.1.1.63 | MetaCyc_GI46_934_MONOMER | -
MNXR23440_i | H2O + 7H-purine <=> 2 H(+) + hypoxanthine | intracellular | - | - | -
MNXR49336_i | peptidylproline (ω = 180) <=> peptidylproline (ω = 0) | intracellular | 5.2.1.8 | MetaCyc_GI46_1249_MONOMER or MetaCyc_GI46_1760_MONOMER or MetaCyc_GI46_2698_MONOMER | -
MNXR63859_i | double-stranded DNA <=> a 5'-phosphooligonucleotide | intracellular | 3.1.11.5 | MetaCyc_GI46_2362_MONOMER | -
MNXR24217_i | a peptidoglycan polymer <=> a peptidoglycan polymer with GlcNAc end + a peptidoglycan polymer with 1,6-anhydromuropeptide end | intracellular | 3.2.1.- | MetaCyc_GI46_1745_MONOMER | -
MNXR21193_i | 2 H(+) + (5R)-5,6-dihydro-5-(thymidin-7-yl)thymidine (in DNA) <=> thymidylyl-(3'-5')-thymidylate (in DNA) | intracellular | 4.1.99.14 | MetaCyc_GI46_2334_MONOMER | -
MNXR24139_i | an AP(apurinic or apyrimidinic) site created by glycosylic bond cleavage <=> a damaged DNA (purine or pyrimidine) | intracellular | 3.2.2.23 | MetaCyc_GI46_1741_MONOMER | -
MNXR17109_i | GDP-4-dehydro-6-deoxy-alpha-D-mannose(2-) <=> GDP-4-dehydro-6-L-deoxygalactose | intracellular | 5.-.-.- | MetaCyc_GI46_828_MONOMER | -
MNXR2316_i | (6R)-5,10-methenyltetrahydrofolate + ADP + phosphate <=> (6S)-5-formyltetrahydrofolate(2-) + ATP | intracellular | 6.3.3.2 | MetaCyc_GI46_1733_MONOMER | -
MNXR19002_i: D-glycero-beta-D-manno-heptose-7-phosphate aldose-ketose-isomerase | sedoheptulose 7-phosphate(2-) <=> D-glycero-D-manno-heptose 7-phosphate | intracellular | 5.3.1.28 | MetaCyc_GI46_820_MONOMER | -
MNXR20822_i | a (R)-3-hydroxycerotoyl-[acp] <=> a trans-hexacos-2-enoyl-[acp] + H2O | intracellular | 2.3.1.- | - | -
MNXR48354_i | a tRNA pseudouridine38-40 <=> a tRNA uridine38-40 | intracellular | 5.4.99.12 | MetaCyc_GI46_1407_MONOMER or MetaCyc_GI46_2309_MONOMER | -
MNXR61542_i | H(+) + a 3-D-glucosyl-1,2-diacylglycerol + UDP <=> UDP-D-glucose(2-) + 1,2-diacyl-sn-glycerol | intracellular | 2.4.1.157 | MetaCyc_GI46_2263_MONOMER | -
MNXR63367_i | a glucosylated glycogenin + UDP <=> a glucosylated glycogenin + UDP-D-glucose(2-) | intracellular | 2.4.1.11 | MetaCyc_GI46_110_MONOMER | -
MNXR10991_i | H(+) + N-carbamoylglycine <=> hydantoin + H2O | intracellular | 3.5.2.2 | MetaCyc_GI46_2657_MONOMER | -
MNXR24206_i | an insertion sequence element IS30 <=> an insertion sequence IS30 with integrated transposon | intracellular | 2.7.7.- | MetaCyc_GI46_19_MONOMER or MetaCyc_GI46_260_MONOMER or MetaCyc_GI46_624_MONOMER or MetaCyc_GI46_628_MONOMER or MetaCyc_GI46_633_MONOMER or MetaCyc_GI46_809_MONOMER or MetaCyc_GI46_814_MONOMER or MetaCyc_GI46_815_MONOMER or MetaCyc_GI46_1036_MONOMER or MetaCyc_GI46_1042_MONOMER or MetaCyc_GI46_1439_MONOMER or MetaCyc_GI46_1553_MONOMER or MetaCyc_GI46_1641_MONOMER | -
BIOMASS_REACTION | glycine + L-tyrosine zwitterion + L-aspartate(1-) + L-lysinium(1+) + L-threonine zwitterion + L-isoleucine zwitterion + L-leucine zwitterion + L-valine zwitterion + L-argininium(1+) + L-asparagine zwitterion + glutamate(1-) + L-glutamine zwitterion + L-proline + L-histidine zwitterion + L-alanine zwitterion + L-serine + L-cysteine zwitterion + L-methionine zwitterion + L-phenylalanine + L-tryptophan zwitterion + AMP + GMP(3-) + CMP + UMP(2-) + dAMP + dGMP(2-) + dCMP(2-) + dTMP + glycogen + ATP => ADP + phosphate + biomass | biomass | - | - | -
MNXR20341_i | H2O + long chain polyphosphate <=> long chain polyphosphate + phosphate | intracellular | 3.6.1.11 | MetaCyc_GI46_550_MONOMER or MetaCyc_GI46_1258_MONOMER | -
MNXR20651_i | ATP + long chain polyphosphate <=> long chain polyphosphate + ADP | intracellular | 2.7.4.1 | MetaCyc_GI46_551_MONOMER | -
MNXR19827_i | polypeptide <=> 2 polypeptide | intracellular | 3.4.11.-, 3.4.11.2, 3.4.21.- | MetaCyc_GI46_979_MONOMER or MetaCyc_GI46_2827_MONOMER | -